KBase model GCF_000266885.1: Exchange and demand reactions
Organism: Turneriella parva DSM 21527
63 reactions.

Boundary reactions, extracellular space, leaves the system: CO2; Gly-Gln; Deoxyuridine; Gly-Tyr; Deoxycytidine; Gly-Phe; Amylotriose; ala-L-asp-L; Gly-Cys; Gly-Leu; ala-L-glu-L; L-Isoleucine; Hg2+; gly-glu-L; Cytidine; Deoxyadenosine; met-L-ala-L; Maltose; Ala-His; Adenosine; Deoxyinosine; Deoxyguanosine; Uridine; Gly-Met; Thymidine; L-Leucine; Cys-Gly; Maltohexaose; H2S2O3; ala-L-Thr-L; Ala-Gln; L-Valine; Cd2+; Inosine; L-alanylglycine; Ala-Leu; Glycerol; gly-pro-L; gly-asn-L; gly-asp-L; PPi; Pb.
Boundary reactions, extracellular space, both ways: Fe2+; Co2+; Mg; Zn2+; Cl-; Mn2+; fe3; D-Glucose; NH3; Na+; Phosphate; Ca2+; K+; O2; H+; H2O; Cu2+; Sulfate.
Boundary reactions, cytosol, leaves the system: glycogen(n-1); S-Adenosyl-4-methylthio-2-oxobutanoate; Biomass.